AGORA2 Escherichia coli 99 1781: Cholesterol metabolism
Organism: Escherichia coli 99 1781
4 reactions and 5 genes.

1. Dimethylallyltranstransferase, EC 2.5.1.1
   Dimethylallyl diphosphate + Isopentenyl diphosphate -> Geranyl diphosphate + Diphosphate  (cytosol)
   Genes: (BC65_RS20810 or WP_000347215.1) and (WP_001047341.1 or BC65_RS05125) and unknown genes

2. Geranyltranstransferase, EC 2.5.1.10
   Geranyl diphosphate + Isopentenyl diphosphate -> Farnesyl diphosphate + Diphosphate  (cytosol)
   Genes: unknown genes and (WP_001047341.1 or BC65_RS05125) and (WP_000347215.1 or BC65_RS20810)) or (BC65_RS20810 or WP_000347215.1)

3. Farnesyltranstransferase, EC 2.5.1.29
   Farnesyl diphosphate + Isopentenyl diphosphate -> 2-trans,6-trans,10-trans-geranylgeranyl diphosphate(3-) + Diphosphate  (cytosol)
   Genes: BC65_RS05125 or WP_001047341.1

4. Farnesyltranstransferase (Trans, Trans, Cis-Geranylgeranyl Diphosphate-Generating), EC 2.5.1.-
   Farnesyl diphosphate + Isopentenyl diphosphate -> Diphosphate + trans,trans,cis-Geranylgeranyl diphosphate  (cytosol)
   Genes: BC65_RS22145